One subsystem of Path2Models BMID000000141909, a genome-scale metabolic model of Psychromonas ingrahamii (strain 37): 20 reactions and 31 genes.
The model assigns no subsystems; reactions are grouped by the KEGG pathway of their KEGG reaction, so a group may be only a fragment of its pathway. Arrows are two-way because the pipeline did not curate directions.

1. D-fructose-1,6-bisphosphate D-glyceraldehyde-3-phosphate-lyase (glycerone-phosphate-forming), EC 4.1.2.13
   D-fructofuranose 1,6-bisphosphate(4-) <=> D-glyceraldehyde 3-phosphate + glycerone phosphate  (intracellular)
   Genes: Ping_0372 or Ping_2682 or MetaCyc_GJBJ_392_MONOMER or MetaCyc_GJBJ_2784_MONOMER
   KEGG R01068, R01070

2. D-glyceraldehyde-3-phosphate aldose-ketose-isomerase, EC 5.3.1.1
   glycerone phosphate <=> D-glyceraldehyde 3-phosphate  (intracellular)
   Genes: Ping_2199 or MetaCyc_GJBJ_2285_MONOMER
   KEGG R01015

3. D-Fructose 1-phosphate D-glyceraldehyde-3-phosphate-lyase, EC 4.1.2.13
   D-glyceraldehyde + glycerone phosphate <=> D-fructofuranose 1-phosphate(2-)  (intracellular)
   Genes: Ping_0372 or Ping_2682 or MetaCyc_GJBJ_392_MONOMER or MetaCyc_GJBJ_2784_MONOMER
   KEGG R02568

4. Protein-N(pai)-phosphohistidine:sugar N(pai)-phosphotransferase, EC 2.7.1.69
   2 H(+) + Protein histidine + D-fructofuranose 1-phosphate(2-) <=> beta-D-fructofuranose + Protein N(pi)-phospho-L-histidine  (intracellular)
   Genes: Ping_3551 or Ping_3553
   KEGG R03232

5. Protein-N(pai)-phosphohistidine:sugar N(pai)-phosphotransferase, EC 2.7.1.69
   2 H(+) + Protein histidine + D-sorbitol-6-phosphate <=> D-mannitol + Protein N(pi)-phospho-L-histidine  (intracellular)
   Genes: Ping_0088 or Ping_0985
   KEGG R02704

6. ATP:D-fructose 6-phosphotransferase, EC 2.7.1.1, 2.7.1.4
   H(+) + ADP + beta-D-fructofuranose 6-phosphate(2-) <=> beta-D-fructofuranose + ATP  (intracellular)
   Genes: Ping_0971 or MetaCyc_GJBJ_1034_MONOMER
   KEGG R00760, R00867

7. ATP:D-fructose 1-phosphotransferase, EC 2.7.1.3
   H(+) + ADP + D-fructofuranose 1-phosphate(2-) <=> beta-D-fructofuranose + ATP  (intracellular)
   Genes: Ping_3551 or Ping_3553
   KEGG R00866

8. ATP:D-fructose-1-phosphate 6-phosphotransferase, EC 2.7.1.56
   H(+) + D-fructofuranose 1,6-bisphosphate(4-) + ADP <=> ATP + D-fructofuranose 1-phosphate(2-)  (intracellular)
   Genes: Ping_3552 or MetaCyc_GJBJ_3674_MONOMER
   KEGG R02071

9. ATP:D-fructose-6-phosphate 1-phosphotransferase, EC 2.7.1.11
   H(+) + D-fructofuranose 1,6-bisphosphate(4-) + ADP <=> ATP + beta-D-fructofuranose 6-phosphate(2-)  (intracellular)
   Genes: Ping_0591 or Ping_1316 or Ping_3555 or Ping_3617 or MetaCyc_GJBJ_626_MONOMER or MetaCyc_GJBJ_1392_MONOMER
   KEGG R00756, R04779

10. D-Fructose-1,6-bisphosphate 1-phosphohydrolase, EC 3.1.3.11
   H2O + D-fructofuranose 1,6-bisphosphate(4-) <=> beta-D-fructofuranose 6-phosphate(2-) + phosphate  (intracellular)
   Genes: Ping_3555 or Ping_3617 or Ping_0591 or Ping_1316 or MetaCyc_GJBJ_3677_MONOMER or MetaCyc_GJBJ_3739_MONOMER
   KEGG R00762, R04780

11. D-Mannitol-1-phosphate:NAD+ 5-oxidoreductase, EC 1.1.1.140, 1.1.1.17
   H(+) + NADH(2-) + beta-D-fructofuranose 6-phosphate(2-) <=> NAD(+) + D-sorbitol-6-phosphate  (intracellular)
   Genes: Ping_0089
   KEGG R00758, R02703

12. diphosphate:D-fructose-6-phosphate 1-phosphotransferase, EC 2.7.1.90
   H(+) + D-fructofuranose 1,6-bisphosphate(4-) + phosphate <=> diphosphate(3-) + beta-D-fructofuranose 6-phosphate(2-)  (intracellular)
   Genes: Ping_0591 or Ping_1316 or Ping_3555 or Ping_3617
   KEGG R00764, R02073

13. GTP:alpha-D-mannose-1-phosphate guanylyltransferase, EC 2.7.7.13
   H(+) + GTP + alpha-D-mannose 1-phosphate(2-) <=> diphosphate(3-) + GDP-alpha-D-mannose  (intracellular)
   Genes: Ping_0766
   KEGG R00885

14. GDP-mannose 4,6-hydro-lyase (GDP-4-dehydro-6-deoxy-D-mannose-forming), EC 4.2.1.47
   H2O + GDP-4-dehydro-6-deoxy-alpha-D-mannose(2-) <=> GDP-alpha-D-mannose  (intracellular)
   Genes: Ping_0770 or MetaCyc_GJBJ_810_MONOMER
   KEGG R00888

15. GDP:D-mannose-1-phosphate guanylyltransferase, EC 2.7.7.22
   H(+) + GDP-alpha-D-mannose + phosphate <=> H(+) + GDP(2-) + alpha-D-mannose 1-phosphate(2-)  (intracellular)
   Genes: Ping_0766 or MetaCyc_GJBJ_806_MONOMER
   KEGG R00883

16. GDP-mannose:3-phosphoglycerate 3-a-D-mannosyltransferase, EC 2.4.1.217
   H(+) + 2-(alpha-D-mannosyl)-3-phosphonatoglycerate(3-) + GDP(2-) <=> H(+) + 3-phospho-D-glycerate + GDP-alpha-D-mannose  (intracellular)
   KEGG R05768

17. D-mannose 6-phosphate 1,6-phosphomutase, EC 5.4.2.8
   alpha-D-mannose 1-phosphate(2-) <=> D-mannopyranose 6-phosphate(2-)  (intracellular)
   Genes: Ping_0769
   KEGG R01818

18. GDP-L-fucose:NADP+ 4-oxidoreductase (3,5-epimerizing), EC 1.1.1.271
   H(+) + GDP-4-dehydro-6-deoxy-alpha-D-mannose(2-) + NADPH <=> GDP-beta-L-fucose(2-) + NADP(+)  (intracellular)
   Genes: Ping_0771
   KEGG R05692

19. alpha-D-mannosyl-3-phosphoglycerate phosphohydrolase, EC 3.1.3.70
   2-(alpha-D-mannosyl)-D-glycerate + phosphate <=> 2-(alpha-D-mannosyl)-3-phosphonatoglycerate(3-) + H2O  (intracellular)
   Genes: Ping_2602 or MetaCyc_GJBJ_2702_MONOMER
   KEGG R05790

20. R02438
   L-rhamnofuranose <=> L-rhamnopyranose  (intracellular)
   KEGG R02438

Subsystem: Fructose and mannose metabolism